tryptophan biosynthesis in an organism or community that the file does not name
Subsystem of Model Exported from COBRA Toolbox (emilpaulitz/PCM), a genome-scale metabolic model of an organism or community that the file does not name. It holds 12 reactions and 18 genes.

1. PRTRANS-RXN:Anthranilate phosphoribosyltransferase (PRTRANS_RXN_p2), EC 2.4.2.18
   0.65 H+ + 0.55 PPi + N-5-PHOSPHORIBOSYL-ANTHRANILATE + 0.45 bPPI <=> 0.2 aPRPP + Anthranilate + 0.8 PRPP  (dark_Plastid)
   Genes: COBRAProtein275 or COBRAProtein276 or COBRAProtein277

2. ANTHRANSYN-RXN:Anthranilate synthase (ANTHRANSYN_RXN_p2), EC 4.1.3.27
   Chorismate + L-Glutamine <=> L-Glutamate + H+ + Anthranilate + Pyruvate  (dark_Plastid)
   Genes: COBRAProtein423 or COBRAProtein421 or COBRAProtein422 or COBRAProtein420

3. PRTRANS-RXN:Anthranilate phosphoribosyltransferase (PRTRANS_RXN_p1), EC 2.4.2.18
   0.65 H+ + 0.55 PPi + N-5-PHOSPHORIBOSYL-ANTHRANILATE + 0.45 bPPI <=> Anthranilate + 0.2 aPRPP + 0.8 PRPP  (light_Plastid)
   Genes: COBRAProtein275 or COBRAProtein276 or COBRAProtein277

4. ANTHRANSYN-RXN:Anthranilate synthase (ANTHRANSYN_RXN_p1), EC 4.1.3.27
   Chorismate + L-Glutamine <=> L-Glutamate + H+ + Anthranilate + Pyruvate  (light_Plastid)
   Genes: COBRAProtein423 or COBRAProtein421 or COBRAProtein422 or COBRAProtein420

5. PRAISOM-RXN:Phosphoribosylanthranilate isomerase (PRAISOM_RXN_p1), EC 5.3.1.24
   N-5-PHOSPHORIBOSYL-ANTHRANILATE => CARBOXYPHENYLAMINO-DEOXYRIBULOSE-P  (light_Plastid)
   Genes: COBRAProtein871 or COBRAProtein870

6. IGPSYN-RXN:NIL (IGPSYN_RXN_p1), EC 4.1.1.48
   CARBOXYPHENYLAMINO-DEOXYRIBULOSE-P + H+ => INDOLE-3-GLYCEROL-P + H2O + CARBON-DIOXIDE  (light_Plastid)
   Genes: COBRAProtein697

7. RXN0-2381:NIL (RXN0_2381_p1)
   INDOLE-3-GLYCEROL-P <=> indol + Glyceraldehyde3-phosphate  (light_Plastid)

8. RXN0-2382:NIL (RXN0_2382_p1), EC 4.2.1.20
   indol + L-Serine => H2O + L-Tryptophan  (light_Plastid)
   Genes: COBRAProtein571 or COBRAProtein574 or COBRAProtein572 or COBRAProtein578 or COBRAProtein573 or COBRAProtein577 or COBRAProtein575 or COBRAProtein576

9. PRAISOM-RXN:Phosphoribosylanthranilate isomerase (PRAISOM_RXN_p2), EC 5.3.1.24
   N-5-PHOSPHORIBOSYL-ANTHRANILATE => CARBOXYPHENYLAMINO-DEOXYRIBULOSE-P  (dark_Plastid)
   Genes: COBRAProtein871 or COBRAProtein870

10. IGPSYN-RXN:NIL (IGPSYN_RXN_p2), EC 4.1.1.48
   CARBOXYPHENYLAMINO-DEOXYRIBULOSE-P + H+ => INDOLE-3-GLYCEROL-P + H2O + CARBON-DIOXIDE  (dark_Plastid)
   Genes: COBRAProtein697

11. RXN0-2381:NIL (RXN0_2381_p2)
   INDOLE-3-GLYCEROL-P <=> indol + Glyceraldehyde3-phosphate  (dark_Plastid)

12. RXN0-2382:NIL (RXN0_2382_p2), EC 4.2.1.20
   indol + L-Serine => H2O + L-Tryptophan  (dark_Plastid)
   Genes: COBRAProtein571 or COBRAProtein574 or COBRAProtein572 or COBRAProtein578 or COBRAProtein573 or COBRAProtein577 or COBRAProtein575 or COBRAProtein576